# Cardiolipin Biosynthesis CL(11:0/11:0/i-15:0/a-25:0) (SMP0606737)

Organism: Rattus norvegicus
Category: Metabolite Pathway / Metabolic
Propagated by homology from SMP0182869

## Summary
Cardiolipin (CL) is an important component of the inner mitochondrial membrane where it constitutes about 20% of the total lipid composition. It is essential for the optimal function of numerous enzymes that are involved in mitochondrial energy metabolism (Wikipedia). Cardiolipin biosynthesis occurs mainly in the mitochondria, but there also exists an alternative synthesis route for CDP-diacylglycerol that takes place in the endoplasmic reticulum. This second route may supplement this pathway. All membrane-localized enzymes are coloured dark green in the image. First, dihydroxyacetone phosphate (or glycerone phosphate) from glycolysis is used by the cytosolic enzyme glycerol-3-phosphate dehydrogenase [NAD(+)] to synthesize sn-glycerol 3-phosphate. Second, the mitochondrial outer membrane enzyme glycerol-3-phosphate acyltransferase esterifies an acyl-group to the sn-1 position of sn-glycerol 3-phosphate to form 1-acyl-sn-glycerol 3-phosphate (lysophosphatidic acid or LPA). Third, the enzyme 1-acyl-sn-glycerol-3-phosphate acyltransferase converts LPA into phosphatidic acid (PA or 1,2-diacyl-sn-glycerol 3-phosphate) by esterifying an acyl-group to the sn-2 position of the glycerol backbone. PA is then transferred to the inner mitochondrial membrane to continue cardiolipin synthesis. Fourth, magnesium-dependent phosphatidate cytidylyltransferase catalyzes the conversion of PA into CDP-diacylglycerol. Fifth, CDP-diacylglycerol--glycerol-3-phosphate 3-phosphatidyltransferase synthesizes phosphatidylglycerophosphate (PGP). Sixth, phosphatidylglycerophosphatase and protein-tyrosine phosphatase dephosphorylates PGP to form phosphatidylglycerol (PG). Last, cardiolipin synthase catalyzes the synthesis of cardiolipin by transferring a phosphatidyl group from a second CDP-diacylglycerol to PG. It requires a divalent metal cation cofactor.

## References
PMID 15057822, PMID 22673903, PMID 15489334, PMID 15632090